One subsystem of Bacteroides caccae ATCC 43185 (hariszaf/metabolic_toy_model), a genome-scale metabolic model of Bacteroides caccae ATCC 43185: 6 reactions and 31 genes.

reaction | equation | compartment | EC | gene rule | PMID
b-galactosidase | H2O + Lactose → D-Galactose + D-glucose | cytoplasm | 3.2.1.108, 3.2.1.23 | 411901.7.peg.10 or (411901.7.peg.1149 and 411901.7.peg.1150 and 411901.7.peg.3023) or (411901.7.peg.1155 and 411901.7.peg.3365) or (411901.7.peg.1224 and 411901.7.peg.1598 and 411901.7.peg.2635) or 411901.7.peg.1273 or 411901.7.peg.1424 or 411901.7.peg.1659 or (411901.7.peg.1663 and 411901.7.peg.2714) or 411901.7.peg.1715 or 411901.7.peg.1845 or 411901.7.peg.1960 or 411901.7.peg.2446 or 411901.7.peg.247 or (411901.7.peg.2668 and 411901.7.peg.2669) or 411901.7.peg.3038 or 411901.7.peg.3629 or (411901.7.peg.466 and 411901.7.peg.469 and 411901.7.peg.470) | -
Galactokinase | ATP + D-Galactose → ADP + (2R,3R,4S,5R,6R)-3,4,5-trihydroxy-6-(hydroxymethyl)oxan-2-yl phosphate + H+ | cytoplasm | - | 411901.7.peg.2172 | -
UDPglucose-Hexose-1-Phosphate Uridylyltransferase | (2R,3R,4S,5R,6R)-3,4,5-trihydroxy-6-(hydroxymethyl)oxan-2-yl phosphate + UDPglucose ⇌ D-Glucose 1-phosphate + UDP-D-galactose(2-) | cytoplasm | 2.7.7.12 | - | -
UTP-glucose-1-phosphate uridylyltransferase (irreversible) | D-Glucose 1-phosphate + H+ + UTP → Diphosphate + UDPglucose | cytoplasm | 2.7.7.64, 2.7.7.9 | - | -
UDPglucose 4-Epimerase | UDPglucose ⇌ UDP-D-galactose(2-) | cytoplasm | 5.1.3.2 | 411901.7.peg.2903 or 411901.7.peg.665 or 411901.7.peg.826 or 411901.7.peg.842 | -
Tagatose-bisphosphate aldolase | D-Tagatose 1,6-biphosphate ⇌ Dihydroxyacetone phosphate + Glyceraldehyde 3-phosphate | cytoplasm | 4.1.2.40 | - | -

Genes: 411901.7.peg.2172, 411901.7.peg.10, 411901.7.peg.1149, 411901.7.peg.1150, 411901.7.peg.3023, 411901.7.peg.1155, 411901.7.peg.3365, 411901.7.peg.1224, 411901.7.peg.1598, 411901.7.peg.2635, 411901.7.peg.1273, 411901.7.peg.1424, 411901.7.peg.1659, 411901.7.peg.1663, 411901.7.peg.2714, 411901.7.peg.1715, 411901.7.peg.1845, 411901.7.peg.1960, 411901.7.peg.2446, 411901.7.peg.247, 411901.7.peg.2668, 411901.7.peg.2669, 411901.7.peg.3038, 411901.7.peg.3629, 411901.7.peg.466, 411901.7.peg.469, 411901.7.peg.470, 411901.7.peg.2903, 411901.7.peg.665, 411901.7.peg.826, 411901.7.peg.842

Subsystem: Galactose metabolism